The Consensus Genome-Scale Metabolic Model of Yeast (hongzhonglu/digital_cell_course): Tryptophan metabolism
Organism: Saccharomyces cerevisiae S288C
12 reactions and 12 genes.

reaction | equation | compartment | EC | gene rule | PMID
aldehyde dehydrogenase (indole-3-acetaldehyde, NADP) | H2O + indol-3-ylacetaldehyde + NADP(+) => 2 H+ + indole-3-acetate + NADPH | mitochondrion | 1.2.1.5 | ALD5 [YER073W] or ALD4 [YOR374W] | 9675847
indole-3-pyruvate decarboxylase | H+ + indole-3-pyruvate => CO2 + indol-3-ylacetaldehyde | cytoplasm | 4.1.1.-, 4.1.1.1, 4.1.1.43, 4.1.1.74 | PDC6 [YGR087C] or PDC1 [YLR044C] or PDC5 [YLR134W] | 12902239
aldehyde dehydrogenase (indole-3-acetaldehyde, NADP) | H2O + indol-3-ylacetaldehyde + NADP(+) => 2 H+ + indole-3-acetate + NADPH | cytoplasm | 1.2.1.4 | ALD6 [YPL061W] | -
L-tryptophan:oxygen 2,3-oxidoreductase (decyclizing) | L-tryptophan + oxygen => N-formyl-L-kynurenine | cytoplasm | 1.13.11.52 | BNA2 [YJR078W] | 12062417
N-formyl-L-kynurenine amidohydrolase | H2O + N-formyl-L-kynurenine => formate + H+ + L-kynurenine | cytoplasm | 3.5.1.9 | BNA7 [YDR428C] | 18205391
kynureninase | H2O + L-kynurenine => anthranilate + H+ + L-alanine | cytoplasm | 3.7.1.3 | BNA5 [YLR231C] | 12062417
kynurenine 3-monooxygenase | H+ + L-kynurenine + NADPH + oxygen => 3-hydroxy-L-kynurenine + H2O + NADP(+) | cytoplasm | 1.14.13.9 | BNA4 [YBL098W] | 12062417
3-hydroxy-L-kynurenine hydrolase | 3-hydroxy-L-kynurenine + H2O => 3-hydroxyanthranilate + H+ + L-alanine | cytoplasm | 3.7.1.3 | BNA5 [YLR231C] | -
3-hydroxyanthranilate 3,4-dioxygenase | 3-hydroxyanthranilate + oxygen => 2-amino-3-carboxymuconate-6-semialdehyde | cytoplasm | 1.13.11.6 | BNA1 [YJR025C] | 9539135
spontaneous 2-amino-3-carboxymuconate-6-semialdehyde to quinolinate | 2-amino-3-carboxymuconate-6-semialdehyde => H+ + H2O + quinolinate | cytoplasm | - | - | 18205391
phytoceramidase | cerotic acid + phytosphingosine => ceramide-2 (C26) + H2O | endoplasmic reticulum | 1.14.14.- | DIT2 [YDR402C] | -
spontaneous kynurenic acid to quinaldic acid | 2 H+ + NADPH + kynurenic acid => H2O + NADP(+) + quinaldic acid | cytoplasm | - | - | 18205391